One subsystem of Path2Models BMID000000140672, a genome-scale metabolic model of Truepera radiovictrix (strain DSM 17093 / CIP 108686 / LMG 22925 / RQ-24): 10 reactions and 12 genes.
The model assigns no subsystems; reactions are grouped by the KEGG pathway of their KEGG reaction, so a group may be only a fragment of its pathway. Arrows are two-way because the pipeline did not curate directions.

1. Acyl-[acyl-carrier-protein],hydrogen-donor:oxygen oxidoreductase, EC 1.14.19.2
   Oleoyl-[acyl-carrier protein] + 2 H2O + an oxidized electron acceptor <=> Octadecanoyl-[acyl-carrier protein] + AH2 + dioxygen  (intracellular)
   Genes: Trad_2440
   KEGG R03370

2. R07765, EC 1.3.1.93
   H(+) + NADH(2-) + (2E)-Octadecenoyl-[acp] <=> Octadecanoyl-[acyl-carrier protein] + NAD(+)  (intracellular)
   Genes: Trad_2823
   KEGG R07765

3. steroyl-CoA,hydrogen-donor:oxygen oxidoreductase, EC 1.14.19.1
   2 H(+) + 2 ferrocytochrome b5 + stearoyl-CoA(4-) + dioxygen <=> 2 ferricytochrome b5 + 2 H2O + oleoyl-CoA(4-)  (intracellular)
   Genes: Trad_2440 or MetaCyc_GH4M_2481_MONOMER
   KEGG R02222

4. R07764, EC 4.2.1.134
   H2O + (2E)-Octadecenoyl-[acp] <=> 3-Hydroxyoctadecanoyl-[acp]  (intracellular)
   Genes: Trad_0313
   KEGG R07764

5. R07763, EC 1.1.1.100
   H(+) + 3-Oxostearoyl-[acp] + NADPH <=> 3-Hydroxyoctadecanoyl-[acp] + NADP(+)  (intracellular)
   Genes: Trad_2167 or Trad_2793
   KEGG R07763

6. R07759, EC 1.1.1.-, 1.1.1.211, 1.1.1.330
   H(+) + 3-oxooctadecanoyl-CoA(4-) + NADPH <=> 3-hydroxyoctadecanoyl-CoA(4-) + NADP(+)  (intracellular)
   Genes: Trad_2167 or Trad_2793
   KEGG R07759

7. R07762, EC 2.3.1.179, 2.3.1.199, 2.3.1.41
   CO(2) + 3-Oxostearoyl-[acp] + holo-[acyl-carrier protein] <=> carboxyacetyl-[acyl-carrier protein] + palmitoyl-[acyl-carrier protein]  (intracellular)
   Genes: Trad_2795
   KEGG R07762

8. R07951, EC 4.2.1.-
   H2O + (2E,6Z,9Z,12Z,15Z,18Z)-Tetracosahexa-2,6,9,12,15,18-enoyl-CoA <=> (6Z,9Z,12Z,15Z,18Z)-3-Hydroxytetracosapenta-6,9,12,15,18-enoyl-CoA  (intracellular)
   Genes: Trad_2740
   KEGG R07951

9. R07935, EC 4.2.1.-, 4.2.1.74
   H2O + (2E,6Z,9Z,12Z,15Z,18Z,21Z)-Tetracosahepta-2,6,9,12,15,18,21-enoyl- CoA <=> (6Z,9Z,12Z,15Z,18Z,21Z)-3-Hydroxytetracosahexa-6,9,12,15,18,21- enoyl-CoA  (intracellular)
   Genes: Trad_2740
   KEGG R07935

10. Palmitoyl-CoA hydrolase, EC 3.1.2.2, 3.1.2.22
   H2O + palmitoyl-CoA <=> H(+) + palmitate + CoA  (intracellular)
   Genes: Trad_0574 or Trad_0669 or Trad_2360 or Trad_2949
   KEGG R01274

Genes: Trad_2440, Trad_2823, Trad_0313, Trad_2795, Trad_2167, Trad_2793, Trad_2740, MetaCyc_GH4M_2481_MONOMER, Trad_0574, Trad_0669, Trad_2360, Trad_2949

Subsystem: Biosynthesis of unsaturated fatty acids